EMBL GEMs Lactobacillus saerimneri DSM 16049: Butanoate metabolism
Organism: Lactobacillus saerimneri DSM 16049
3 reactions and 1 gene.
The model file names no subsystems; reactions are grouped by the subsystem or pathway that their identifiers have in BiGG, VMH, KEGG or MetaCyc, so a group may be only a fragment of its pathway.

reaction | equation | compartment | EC | gene rule | PMID
Butyrate kinase | ATP + Butyrate (n-C4:0) -> ADP + Butanoyl phosphate | cytosol | 2.7.2.7 | - | -
Phosphate butyryltransferase | Butanoyl-CoA + Phosphate <-> Coenzyme A + Butanoyl phosphate | cytosol | 2.3.1.19 | WP_027827123.1 | -
HCO3 equilibration reaction | CO2 + H2O <-> H+ + Bicarbonate | cytosol | 4.2.1.1 | none (spontaneous) | -